One subsystem of Lactobacillus paracollinoides strain TMW 1.1995 (Tjmoutinho/Lactobacillus), a genome-scale metabolic model of Secundilactobacillus paracollinoides: 7 reactions and 10 genes.
The model file names no subsystems; reactions are grouped by the subsystem or pathway that their identifiers have in BiGG, VMH, KEGG or MetaCyc, so a group may be only a fragment of its pathway.

1. rxn04723, EC 1.2.1.-
   H2O + NAD + 3-Methylsalicylaldehyde ⇌ NADH + 2 H+ + 3-Methylsalicylate  (cytosol)
   Genes: 240427_._21_._peg_._1811

2. (2-naphthyl)methanol:NAD+ oxidoreductase, EC 1.1.1.1
   NAD + (2-Naphthyl)methanol ⇌ NADH + H+ + 2-Naphthaldehyde  (cytosol)
   Genes: 240427_._21_._peg_._1111 or 240427_._21_._peg_._1122 or 240427_._21_._peg_._1637 or 240427_._21_._peg_._2286 or 240427_._21_._peg_._2622 or 240427_._21_._peg_._2677 or 240427_._21_._peg_._2742 or 240427_._21_._peg_._2968 or 240427_._21_._peg_._791

3. rxn04737, EC 1.2.1.-
   H2O + NAD + 2-Naphthaldehyde ⇌ NADH + 2 H+ + 2-Naphthoic acid  (cytosol)
   Genes: 240427_._21_._peg_._1811

4. salicylaldehyde:NAD+ oxidoreductase, EC 1.2.1.-, 1.2.1.65
   H2O + NAD + Salicylaldehyde ⇌ NADH + 2 H+ + SALC  (cytosol)
   Genes: 240427_._21_._peg_._1811

5. 1-hydroxymethylnaphthalene:NAD+ oxidoreductase, EC 1.1.1.1
   NAD + 1-Naphthalenemethanol ⇌ NADH + H+ + 1-Naphthaldehyde  (cytosol)
   Genes: 240427_._21_._peg_._1111 or 240427_._21_._peg_._1122 or 240427_._21_._peg_._1637 or 240427_._21_._peg_._2286 or 240427_._21_._peg_._2622 or 240427_._21_._peg_._2677 or 240427_._21_._peg_._2742 or 240427_._21_._peg_._2968 or 240427_._21_._peg_._791

6. rxn04727, EC 1.2.1.-
   H2O + NAD + 1-Naphthaldehyde ⇌ NADH + 2 H+ + 1-Naphthoic acid  (cytosol)
   Genes: 240427_._21_._peg_._1811

7. rxn04744, EC 1.2.1.-
   H2O + NAD + 4-Hydroxymethylsalicylaldehyde ⇌ NADH + 2 H+ + 4-Hydroxymethylsalicylate  (cytosol)
   Genes: 240427_._21_._peg_._1811

Genes: 240427_._21_._peg_._1811, 240427_._21_._peg_._1111, 240427_._21_._peg_._1122, 240427_._21_._peg_._1637, 240427_._21_._peg_._2286, 240427_._21_._peg_._2622, 240427_._21_._peg_._2677, 240427_._21_._peg_._2742, 240427_._21_._peg_._2968, 240427_._21_._peg_._791

Subsystem: Naphthalene degradation